Lipopolysaccharide biosynthesis in Myroides injenensis M09-0166
Subsystem of 1008457.3 (emmamglass/ProbioticsAndWomensHealth), a genome-scale metabolic model of Myroides injenensis M09-0166. It holds 11 reactions and 17 genes.
The model file names no subsystems; reactions are grouped by the subsystem or pathway that their identifiers have in BiGG, VMH, KEGG or MetaCyc, so a group may be only a fragment of its pathway.
Identifiers like myr:MYRA21_1552 are KEGG genes, often of other species, which seem to stand in for this genome's matching genes.

1. Udp-2,3-Bis(3-Hydroxytetradecanoyl)Glucosamine:2,3-Bis-(3-Hydroxytetradecanoyl)-Alpha-D-Glucosaminyl-1-Phosphate 2,3-Bis(3-Hydroxytetradecanoyl)-Glucosaminyltransferase (rxn03159_c), EC 2.4.1.182
   UDP-2,3-bis(3-hydroxytetradecanoyl)glucosamine + Lipid X <-> Lipid A disaccharide + UDP  (cytosol)
   Genes: myr:MYRA21_1552 or bacc:BRDCF_p905

2. Lipid-A 4'-Kinase (rxn27286_c), EC 2.7.1.130
   ATP + Lipid A disaccharide <-> ADP + H+ + Lipid IV(A)  (cytosol)
   Genes: mpw:MPR_0990

3. Cmp-3-Deoxy-D-Manno-Oct-2-Ulosonate:Lipid Iva 3-Deoxy-D-Manno-Oct-2-Ulosonate Transferase (rxn03182_c), EC 2.4.99.12
   Lipid IV(A) + CMP-KDO <-> KDO-lipid IV(A) + CMP + H+  (cytosol)
   Genes: hor:Hore_18890 or mod:AS202_08615

4. Cmp-3-Deoxy-D-Manno-Oct-2-Ulosonate:(Kdo)-Lipid Iva 3-Deoxy-D-Manno-Oct-2-Ulosonate Transferase (rxn03439_c), EC 2.4.99.13
   CMP-KDO + KDO-lipid IV(A) <-> kdo2-lipid iva + CMP + H+  (cytosol)
   Genes: hor:Hore_18890 or mod:AS202_08615

5. LAUROYLACYLTRAN-RXN (rxn20026_c), EC 2.3.1.-, 2.3.1.241
   kdo2-lipid iva + Dodecanoyl-ACP <-> Lauroyl-KDO2-lipid IV(A) + ACP  (cytosol)
   Genes: myr:MYRA21_3685

6. (R)-3-Hydroxytetradecanoly-[Acyl-Carrier-Protein]:Udp-N-Acetyl-Glucosamine 3-O-(3-Hydroxytetradecanoyl)Transferase (rxn06729_c), EC 2.3.1.129
   UDP-N-acetylglucosamine + H+ + HMA <-> UDP-3-O-(beta-hydroxymyristoyl)-N-acetylglucosamine + ACP  (cytosol)
   Genes: bdz:DOM22_13965 or mpw:MPR_1720

7. LpxC deacetylase (rxn31098_c), EC 3.5.1.108
   H2O + UDP-3-O-(beta-hydroxymyristoyl)-N-acetylglucosamine <-> UDP-3-O-(beta-hydroxymyristoyl)-D-glucosamine + Acetate  (cytosol)
   Genes: bpo:BP951000_0642 or mpw:MPR_1719

8. (3R)-3-Hydroxymyristoyl-[Acyl-Carrier Protein]:Udp-3-O-[(3R)-3-Hydroxymyristoyl]-Alpha-D-Glucosamine N-Acetyltransferase (rxn06723_c), EC 2.3.1.191
   UDP-2,3-bis(3-hydroxytetradecanoyl)glucosamine + ACP <-> UDP-3-O-(beta-hydroxymyristoyl)-D-glucosamine + HMA  (cytosol)
   Genes: mod:AS202_17240 or mpw:MPR_1722 or mpw:MPR_1718

9. 2-Dehydro-3-deoxy-D-octonate-8-phosphate (rxn32365_c), EC 2.5.1.55, 4.1.2.16
   D-Arabinose5-phosphate + H2O + Phosphoenolpyruvate -> 3-Deoxy-D-manno-octulosonate8-phosphate + Phosphate  (cytosol)
   Genes: mpw:MPR_1982

10. 3-Deoxy-Manno-Octulosonate-8-Phosphatase (rxn32076_c), EC 3.1.3.45
   H2O + 3-Deoxy-D-manno-octulosonate8-phosphate -> Phosphate + KDO  (cytosol)
   Genes: myr:MYRA21_2408

11. CTP:3-deoxy-D-manno-octulosonate cytidylyltransferase (rxn02405_c), EC 2.7.7.38
   KDO + CTP -> CMP-KDO + PPi + H+  (cytosol)
   Genes: myr:MYRA21_3714 or lyj:FKV23_08795

Genes: myr:MYRA21_1552, bacc:BRDCF_p905, myr:MYRA21_3685, hor:Hore_18890, mod:AS202_08615, mpw:MPR_1982, bdz:DOM22_13965, mpw:MPR_1720, myr:MYRA21_3714, lyj:FKV23_08795, bpo:BP951000_0642, mpw:MPR_1719, mod:AS202_17240, mpw:MPR_1722, mpw:MPR_1718, myr:MYRA21_2408, mpw:MPR_0990